Biosynthesis of various plant secondary metabolites - Bacillus licheniformis DSM 13 = ATCC 14580
KEGG pathway bld00999
Organism: Bacillus licheniformis DSM 13 = ATCC 14580 (Prokaryotes > Bacteria > Bacilli > Bacillus)
The steps and any description are KEGG's general ones. This genome's genes are matched to them by orthology.
Class: Metabolism > Biosynthesis of other secondary metabolites

[Reactions]
* L-Methionine => S-Adenosyl-L-methionine. Orthophosphate + Diphosphate + S-Adenosyl-L-methionine <=> ATP + L-Methionine + H2O (R00177, EC 2.5.1.6). Catalysed by S-adenosylmethionine synthetase: metK (BLi03196).
* cis-beta-D-Glucosyl-2-hydroxycinnamate => cis-2-Hydroxycinnamate. cis-beta-D-Glucosyl-2-hydroxycinnamate + H2O <=> cis-2-Hydroxycinnamate + D-Glucose (R04998, EC 3.2.1.21). Catalysed by beta-glucosidase: BLi03544.
* 3-Dehydroshikimate => 3,5-Dehydroshikimate. 3-Dehydroshikimate + NADP+ <=> 3,5-Dehydroshikimate + NADPH + H+ (R12885, EC 1.1.1.25). Catalysed by shikimate dehydrogenase: aroD (BLi02759).
